Biosynthesis of nucleotide sugars - Streptococcus agalactiae ILRI112
KEGG pathway sagr01250
Organism: Streptococcus agalactiae ILRI112 (Prokaryotes > Bacteria > Bacilli > Streptococcus)
Projected from a reference pathway through KEGG orthologs, so not all of it need apply to this organism.
Class: Pathway map

UDP-MurNAc biosynthesis, Fru-6P => UDP-MurNAc (module M00995, complete in this genome):
1) D-Fructose 6-phosphate => D-Glucosamine 6-phosphate. L-Glutamine + D-Fructose 6-phosphate <=> L-Glutamate + D-Glucosamine 6-phosphate (R00768, EC 2.6.1.16). Catalysed by glutamine---fructose-6-phosphate transaminase (isomerizing): SAIL_10630.
2) D-Glucosamine 6-phosphate => alpha-D-Glucosamine 1-phosphate. alpha-D-Glucosamine 1-phosphate <=> D-Glucosamine 6-phosphate (R02060, EC 5.4.2.10). Catalysed by phosphoglucosamine mutase: SAIL_10310.
3) alpha-D-Glucosamine 1-phosphate => N-Acetyl-alpha-D-glucosamine 1-phosphate. Acetyl-CoA + alpha-D-Glucosamine 1-phosphate <=> CoA + N-Acetyl-alpha-D-glucosamine 1-phosphate (R05332, EC 2.3.1.157). Catalysed by bifunctional UDP-N-acetylglucosamine pyrophosphorylase / glucosamine-1-phosphate N-acetyltransferase: SAIL_15960.
4) N-Acetyl-alpha-D-glucosamine 1-phosphate => UDP-N-acetyl-alpha-D-glucosamine. UTP + N-Acetyl-alpha-D-glucosamine 1-phosphate <=> Diphosphate + UDP-N-acetyl-alpha-D-glucosamine (R00416, EC 2.7.7.23). Catalysed by bifunctional UDP-N-acetylglucosamine pyrophosphorylase / glucosamine-1-phosphate N-acetyltransferase: SAIL_15960.
5) UDP-N-acetyl-alpha-D-glucosamine => UDP-N-acetyl-3-(1-carboxyvinyl)-D-glucosamine. Phosphoenolpyruvate + UDP-N-acetyl-alpha-D-glucosamine <=> UDP-N-acetyl-3-(1-carboxyvinyl)-D-glucosamine + Orthophosphate (R00660, EC 2.5.1.7). Catalysed by UDP-N-acetylglucosamine 1-carboxyvinyltransferase: SAIL_10100, SAIL_9870.
6) UDP-N-acetyl-3-(1-carboxyvinyl)-D-glucosamine => UDP-N-acetylmuramate. UDP-N-acetylmuramate + NAD+ <=> UDP-N-acetyl-3-(1-carboxyvinyl)-D-glucosamine + NADH + H+ (R03191, EC 1.3.1.98). Catalysed by UDP-N-acetylmuramate dehydrogenase: SAIL_12250. Alternatively: UDP-N-acetylmuramate + NADP+ <=> UDP-N-acetyl-3-(1-carboxyvinyl)-D-glucosamine + NADPH + H+ (R03192, EC 1.3.1.98). Catalysed by UDP-N-acetylmuramate dehydrogenase: SAIL_12250.

dTDP-L-Rha biosynthesis, Glc-1P => dTDP-L-Rha (module M00793, complete in this genome):
1) D-Glucose 1-phosphate => dTDP-glucose. dTTP + D-Glucose 1-phosphate <=> Diphosphate + dTDP-glucose (R02328, EC 2.7.7.24). Catalysed by glucose-1-phosphate thymidylyltransferase: SAIL_13180.
2) dTDP-glucose => dTDP-4-oxo-6-deoxy-D-glucose. dTDP-glucose <=> dTDP-4-oxo-6-deoxy-D-glucose + H2O (R06513, EC 4.2.1.46). Catalysed by dTDP-glucose 4,6-dehydratase: SAIL_13160.
3) dTDP-4-oxo-6-deoxy-D-glucose <=> dTDP-4-dehydro-beta-L-rhamnose (R06514, EC 5.1.3.13). Catalysed by dTDP-4-dehydrorhamnose 3,5-epimerase: SAIL_13170.
4) dTDP-4-dehydro-beta-L-rhamnose => dTDP-L-rhamnose. dTDP-L-rhamnose + NADP+ <=> dTDP-4-dehydro-beta-L-rhamnose + NADPH + H+ (R02777, EC 1.1.1.133). Catalysed by dTDP-4-dehydrorhamnose reductase: SAIL_14840.

UDP-Glc biosynthesis, Glc => UDP-Glc (module M00549, complete in this genome):
1) alpha-D-Glucose => alpha-D-Glucose 6-phosphate. ATP + alpha-D-Glucose <=> ADP + alpha-D-Glucose 6-phosphate (R01786, EC 2.7.1.2). Catalysed by glucokinase: SAIL_5890.
2) alpha-D-Glucose 6-phosphate => D-Glucose 1-phosphate. D-Glucose 1-phosphate <=> alpha-D-Glucose 6-phosphate (R00959, EC 5.4.2.2). Catalysed by phosphoglucomutase: SAIL_11810, SAIL_6100.
3) D-Glucose 1-phosphate => UDP-glucose. UTP + D-Glucose 1-phosphate <=> Diphosphate + UDP-glucose (R00289, EC 2.7.7.9). Catalysed by UTP--glucose-1-phosphate uridylyltransferase: SAIL_4890.

CMP-Neu5Ac biosynthesis, bacteria, UDP-GlcNAc => CMP-Neu5Ac (module M00922, complete in this genome):
1) UDP-N-acetyl-alpha-D-glucosamine => N-Acetyl-D-mannosamine. UDP-N-acetyl-alpha-D-glucosamine + H2O <=> N-Acetyl-D-mannosamine + UDP (R00414, EC 3.2.1.183). Catalysed by UDP-N-acetylglucosamine 2-epimerase (hydrolysing): SAIL_12800.
2) N-Acetyl-D-mannosamine => N-Acetylneuraminate. N-Acetylneuraminate + Orthophosphate <=> N-Acetyl-D-mannosamine + Phosphoenolpyruvate + H2O (R01804, EC 2.5.1.56). Catalysed by N-acetylneuraminate synthase: SAIL_12810.
3) N-Acetylneuraminate <=> CMP-N-acetylneuraminate. CTP + N-Acetylneuraminate <=> Diphosphate + CMP-N-acetylneuraminate (R01117, EC 2.7.7.43). Catalysed by N-acylneuraminate cytidylyltransferase: SAIL_12780.

UDP-Gal biosynthesis, Gal => UDP-Gal (module M00554, complete in this genome):
1) alpha-D-Galactose => alpha-D-Galactose 1-phosphate. ATP + alpha-D-Galactose <=> ADP + alpha-D-Galactose 1-phosphate (R01092, EC 2.7.1.6). Catalysed by galactokinase: SAIL_5450.
2) alpha-D-Galactose 1-phosphate => UDP-alpha-D-galactose. UDP-glucose + alpha-D-Galactose 1-phosphate <=> D-Glucose 1-phosphate + UDP-alpha-D-galactose (R00955, EC 2.7.7.12). Catalysed by UDPglucose--hexose-1-phosphate uridylyltransferase: SAIL_5460.

Further reactions:
- N-Acetyl-D-mannosamine 6-phosphate => N-Acetylneuraminate 9-phosphate. N-Acetylneuraminate 9-phosphate + Orthophosphate <=> N-Acetyl-D-mannosamine 6-phosphate + Phosphoenolpyruvate + H2O (R04435, EC 2.5.1.56). Catalysed by N-acetylneuraminate synthase: SAIL_12810.
- D-Fructose 6-phosphate <=> D-Mannose 6-phosphate. D-Mannose 6-phosphate <=> D-Fructose 6-phosphate (R00772, EC 5.3.1.8). Catalysed by mannose-6-phosphate isomerase: SAIL_17440.
- UDP-glucose <=> UDP-alpha-D-galactose (R00291, EC 5.1.3.2). Catalysed by UDP-glucose 4-epimerase: SAIL_19420, SAIL_5470.
- D-Glucose 1-phosphate => ADP-glucose. ATP + D-Glucose 1-phosphate <=> Diphosphate + ADP-glucose (R00948, EC 2.7.7.27). Catalysed by glucose-1-phosphate adenylyltransferase: SAIL_9980, SAIL_9990.
- alpha-D-Glucose 6-phosphate <=> D-Fructose 6-phosphate (R13199, EC 5.3.1.9). Catalysed by glucose-6-phosphate isomerase: SAIL_4850.

Modules complete in this genome:
- UDP-Glc biosynthesis, Glc => UDP-Glc (M00549)
- UDP-Gal biosynthesis, Gal => UDP-Gal (M00554)
- dTDP-L-Rha biosynthesis, Glc-1P => dTDP-L-Rha (M00793)
- CMP-Neu5Ac biosynthesis, bacteria, UDP-GlcNAc => CMP-Neu5Ac (M00922)
- UDP-GlcNAc biosynthesis, prokaryotes, Fru-6P => UDP-GlcNAc (M00909)
- UDP-MurNAc biosynthesis, Fru-6P => UDP-MurNAc (M00995)
